Pyrimidine synthesis in Anaerococcus prevotii DSM 20548
Subsystem of AGORA 1.03 Anaerococcus prevotii DSM 20548, a genome-scale metabolic model of Anaerococcus prevotii DSM 20548. It holds 22 reactions and 13 genes.

reaction | equation | compartment | EC | gene rule | PMID
aspartate carbamoyltransferase | L-aspartate(1-) + Carbamoyl phosphate => N-Carbamoyl-L-aspartate + H+ + phosphate | cytosol | 2.1.3.2 | 525919.4.peg.723 | -
Dihydroorotase | (S)-dihydroorotate + H2O <=> N-Carbamoyl-L-aspartate + H+ | cytosol | 3.5.2.3 | 525919.4.peg.725 | -
CTP Synthase (Glutamine) | ATP + L-glutamine + H2O + UTP => ADP + CTP + L-glutamate(1-) + 2 H+ + phosphate | cytosol | 6.3.4.2 | - | -
dihydoorotic acid dehydrogenase (quinone8) | (S)-dihydroorotate + Ubiquinone-8 => Orotate + Ubiquinol-8 | cytosol | - | 525919.4.peg.727 or 525919.4.peg.728 | -
Orotidine-5-phosphate pyrophosphate phosphoribosyltransferase | Orotate + 5-Phospho-alpha-D-ribose 1-diphosphate => Orotidine 5-phosphate + Diphosphate | cytosol | - | 525919.4.peg.729 | -
Orotidine-5-Phosphate Decarboxylase | H+ + Orotidine 5-phosphate => CO2 + UMP | cytosol | 4.1.1.23 | 525919.4.peg.726 | -
dihydroorotic acid (menaquinone-8) | (S)-dihydroorotate + Menaquinone 8 => Menaquinol 8 + Orotate | cytosol | - | 525919.4.peg.727 or 525919.4.peg.728 | -
Uridine Kinase (ATP:Uridine) | ATP + Uridine => ADP + H+ + UMP | cytosol | 2.7.1.213, 2.7.1.48 | g.2043.peg.472 | -
cytidine kinase (dCTP:Cytidine) | Cytidine + dCTP => CMP + dCDP + H+ | cytosol | - | g.2043.peg.472 | -
cytidine kinase (dUTP:Cytidine) | Cytidine + dUTP => CMP + dUDP + H+ | cytosol | - | g.2043.peg.472 | -
cytidine kinase (dATP:Cytidine) | Cytidine + dATP => CMP + dADP + H+ | cytosol | - | g.2043.peg.472 | -
cytidine kinase (dGTP:Cytidine) | Cytidine + dGTP => CMP + dGDP + H+ | cytosol | - | g.2043.peg.472 | -
cytidine kinase (dTTP:Cytidine) | Cytidine + dTTP => CMP + dTDP + H+ | cytosol | - | g.2043.peg.472 | -
uridine kinase (GTP:Uridine) | GTP + Uridine => GDP + H+ + UMP | cytosol | 2.7.1.48 | g.2043.peg.472 | -
Urik3 | ITP(3-) + Uridine => H+ + IDP(3-) + UMP | cytosol | 2.7.1.48 | g.2043.peg.472 | -
uridine kinase (UTP:Uridine) | Uridine + UTP => H+ + UDP + UMP | cytosol | - | g.2043.peg.472 | -
uridine kinase (dCTP:Uridine) | dCTP + Uridine => dCDP + H+ + UMP | cytosol | - | g.2043.peg.472 | -
uridine kinase (dUTP:Uridine) | dUTP + Uridine => dUDP + H+ + UMP | cytosol | - | g.2043.peg.472 | -
uridine kinase (dATP:Uridine) | dATP + Uridine => dADP + H+ + UMP | cytosol | - | g.2043.peg.472 | -
uridine kinase (dGTP:Uridine) | dGTP + Uridine => dGDP + H+ + UMP | cytosol | - | g.2043.peg.472 | -
uridine kinase (dTTP:Uridine) | dTTP + Uridine => dTDP + H+ + UMP | cytosol | - | g.2043.peg.472 | -
yUMP synthetase | alpha-D-Ribose 5-phosphate + uracil <=> H2O + Pseudouridine 5-phosphate | cytosol | - | (g.2043.peg.1576 and g.2043.peg.164) or (g.2043.peg.143 and unknown genes and g.2043.peg.254 and g.2043.peg.1523 and g.2043.peg.594) | -

Genes: 525919.4.peg.723, 525919.4.peg.727, 525919.4.peg.728, 525919.4.peg.725, 525919.4.peg.726, 525919.4.peg.729, g.2043.peg.472, g.2043.peg.1576, g.2043.peg.164, g.2043.peg.143, g.2043.peg.254, g.2043.peg.1523, g.2043.peg.594